Sphingolipid metabolism in Escherichia coli O104 H4 str Ec12 0466
Subsystem of AGORA2 Escherichia coli O104 H4 str Ec12 0466, a genome-scale metabolic model of Escherichia coli O104 H4 str Ec12 0466, version 2.01. It holds 13 reactions and 7 genes.

- N-Acetyl-D-galactosaminyl-1,4-beta-N-acetylneuraminyl-2,3-alpha-D- galactosyl-1,4-beta-D-glucosylceramide + H2O ⇌ N-acetylneuraminate + GA2 in the cytosol. N-Acetyl-D-galactosaminyl-(N-acetylneuraminyl)-D-galactosyl-D-glucosylceramide Hydrolase, encoded by WP_000871517.1.
- beta-D-Galactosyl-1,4-beta-D-glucosylceramide + N-acetylneuraminate ⇌ alpha-N-acetylneuraminosyl-(2->3)-beta-D-galactosyl-(1->4)-beta-D-glucosylceramide(1-) + H2O in the cytosol. (N-Acetylneuraminyl)-D-galactosyl-D-glucosylceramide hydrolase, encoded by WP_000871517.1.
- beta-D-Galactosyl-1,4-beta-D-glucosylceramide + H2O ⇌ D-Galactose + D-glucosyl-N-acylsphingosine in the cytosol. beta-D-Galactosyl-1,4-beta-D-glucosylceramide galactohydrolase, encoded by AK818_RS20740.
- beta-D-Galactosyl-1,4-beta-D-glucosylceramide + H2O ⇌ beta D-Galactose + D-glucosyl-N-acylsphingosine in the cytosol. beta-D-Galactosyl-1,4-beta-D-glucosylceramide galactohydrolase, encoded by AK818_RS20740.
- ceramide 1-phosphate(2-) + H2O → N-acylsphingosine + phosphate in the cytosol. Phosphatidate Phosphatase (EC 3.1.3.4), encoded by WP_001299673.1.
- N-acylsphingosine + Phosphatidylcholine → diglyceride + sphingomyelin betaine in the cytosol. Sphingomyelin Synthase (Homo Sapiens), encoded by WP_000461657.1.
- H2O + sphingomyelin betaine → choline phosphate(1-) + N-acylsphingosine + H+ in the cytosol. Sphingomyelin Phosphodiesterase (EC 3.1.4.12), encoded by AK818_RS17790.
- Phosphodimethylethanolamine + S-Adenosyl-L-methionine ⇌ S-Adenosyl-L-homocysteine + choline phosphate(1-) in the cytosol. S-Adenosyl-L-Methionine:Phosphodimethylethanolamine N-Methyltransferase (EC 2.1.1.103), encoded by WP_000139043.1.
- N-methylethanolaminium phosphate(1-) + S-Adenosyl-L-methionine ⇌ Phosphodimethylethanolamine + S-Adenosyl-L-homocysteine + 2 H+ in the cytosol. S-Adenosyl-L-Methionine:Methylethanolamine Phosphate N-Methyltransferase (EC 2.1.1.103), encoded by WP_000139043.1.
- H2O + sphingosine 1-phosphate(1-) → phosphate + sphingosine(1+) in the cytosol. Phosphatidate Phosphatase (EC 3.1.3.4), encoded by WP_001299673.1.
- N-acetylneuraminosyl-D-galactosyl-N-acetyl-D-galactosaminyl-(N-acetylneuraminosyl)-D-galactosyl-D-glucosylceramide dianion + H2O → N-acetylneuraminate + ganglioside GM1 in the cytosol. Sialidase, Cytosol (Neu2), encoded by WP_000871517.1.
- H+ + Palmitoyl-CoA (n-C16:0CoA) + L-serine → (2S)-1-hydroxy-3-oxooctadecan-2-aminium + CO2 + CoA in the cytosol. Serine C-Palmitoyltransferase (EC 2.3.1.50), encoded by WP_000184831.1.
- H2O + (2S,3R)-2-azaniumyl-3-hydroxyoctadecyl phosphate → phosphate + sphinganine(1+) in the cytosol. 3-Sn-Phosphatidate Phosphohydrolase Sphingolipid Metabolism (EC 3.1.3.4), encoded by WP_001299673.1.

Genes: WP_000871517.1, AK818_RS20740, WP_001299673.1, AK818_RS17790, WP_000184831.1, WP_000461657.1, WP_000139043.1